One subsystem of PlantCoreMetabolism v1.3.0 (cropsinsilico/tissue-specific-FBA-models), a genome-scale metabolic model of an organism or community that the file does not name: 6 reactions and 47 genes.

- GLC-1-P + 0.45 H+ + 0.1 aATP + 0.9 ATP → ADP-D-GLUCOSE + 0.45 bPPI + 0.55 PPi in the plastid. GLUC1PADENYLTRANS-RXN:Glucose-1-phosphate adenylyltransferase (EC 2.7.7.27), encoded by Glyma.04G011900 or Glyma.17G015600 or Glyma.04G030300 or Glyma.02G304500 or Glyma.12G042400 or Glyma.11G116600 or Glyma.19G223100 or Glyma.14G009300 or Glyma.17G252500 or Glyma.14G072500 or Glyma.07G258500 or Glyma.06G030400 or Glyma.03G226100 or Glyma.01G079600 or Glyma.06G011700.
- ADP-D-GLUCOSE → 0.2 aADP + 0.8 H+ + STARCH + 0.8 ADP in the plastid. GLYCOGENSYN-RXN:Starch (bacterial glycogen) synthase (EC 2.4.1.21), encoded by Glyma.14G120500 or Glyma.01G019100 or Glyma.08G082600 or Glyma.13G204700 or Glyma.04G235200 or Glyma.07G260500 or Glyma.13G062700 or Glyma.10G127300 or Glyma.19G022900 or Glyma.05G127800 or Glyma.06G129400 or Glyma.15G108000 or Glyma.14G143800 or Glyma.18G260100 or Glyma.09G203700.
- GLC-1-P ⇌ GLC-6-P in the plastid. PHOSPHOGLUCMUT-RXN:|Phosphoglucomutase| (EC 5.4.2.2), encoded by Glyma.10G210700 or Glyma.10G241000 or Glyma.20G153600 or Glyma.03G046100 or Glyma.20G179900 or Glyma.08G044100 or Glyma.20G018000 or Glyma.03G042000 or Glyma.20G153600 or Glyma.05G237000 or Glyma.10G241000.
- GLC-6-P ⇌ FRUCTOSE-6P in the plastid. PGLUCISOM-RXN:Glucose-6-phosphate isomerase (EC 5.3.1.9), encoded by Glyma.06G094300 or Glyma.19G017200 or Glyma.06G093100 or Glyma.14G180500 or Glyma.06G094300 or Glyma.04G092400 or Glyma.06G032500 or Glyma.14G180500 or Glyma.04G092400 or Glyma.06G093100 or Glyma.02G212600 or Glyma.02G212600 or Glyma.04G032600.
- GLC-1-P ⇌ GLC-6-P in the cytoplasm. PHOSPHOGLUCMUT-RXN:|Phosphoglucomutase| (EC 5.4.2.2), encoded by Glyma.10G210700 or Glyma.10G241000 or Glyma.20G153600 or Glyma.03G046100 or Glyma.20G179900 or Glyma.08G044100 or Glyma.20G018000 or Glyma.03G042000 or Glyma.20G153600 or Glyma.05G237000 or Glyma.10G241000.
- GLC-6-P ⇌ FRUCTOSE-6P in the cytoplasm. PGLUCISOM-RXN:Glucose-6-phosphate isomerase (EC 5.3.1.9), encoded by Glyma.06G094300 or Glyma.19G017200 or Glyma.06G093100 or Glyma.14G180500 or Glyma.06G094300 or Glyma.04G092400 or Glyma.06G032500 or Glyma.14G180500 or Glyma.04G092400 or Glyma.06G093100 or Glyma.02G212600 or Glyma.02G212600 or Glyma.04G032600.

Subsystem: starchbiosynthesis